Path2Models BMID000000142781: Xylene degradation
Organism: Pseudanabaena sp. PCC 7367
1 reaction and 1 gene.
The model assigns no subsystems; reactions are grouped by the KEGG pathway of their KEGG reaction, so a group may be only a fragment of its pathway. Arrows are two-way because the pipeline did not curate directions.

1. 2-Hydroxy-5-methyl-cis,cis-muconate 2-Oxo-5-methyl-cis-muconate isomerase, EC 5.3.2.-
   2-Hydroxy-5-methyl-cis,cis-muconate <-> 5-methyl-2-oxo-3-hexene-1,6-dioate  (intracellular)
   Genes: Pse7367_2399
   KEGG R05389